De Novo Triacylglycerol Biosynthesis TG(21:0/19:0/13:0) (SMP0026429, PW027304)

Organism: Homo sapiens
Category: Metabolite Pathway / Metabolic

Description:
A triglyceride (TG, triacylglycerol, TAG, or triacylglyceride) is an ester derived from glycerol and three fatty acids. Triglycerides are the main constituents of body fat in humans and other animals, as well as vegetable fat. They are also present in the blood to enable the bidirectional transference of adipose fat and blood glucose from the liver, and are a major component of human skin oils. (Wikipedia) De novo biosynthesis of triglycerides is also known as the phosphatidic acid pathway, and it is mainly associated with the liver and adipose tissue. All membrane-localized enzymes are coloured dark green in the image. First, dihydroxyacetone phosphate (or glycerone phosphate) from glycolysis is used by the cytosolic enzyme glycerol-3-phosphate dehydrogenase [NAD(+)] to synthesize sn-glycerol 3-phosphate. Second, the mitochondrial outer membrane enzyme glycerol-3-phosphate acyltransferase esterifies an acyl-group to the sn-1 position of sn-glycerol 3-phosphate to form 1-acyl-sn-glycerol 3-phosphate (lysophosphatidic acid or LPA). The next three steps are localized to the endoplasmic reticulum membrane. The enzyme 1-acyl-sn-glycerol-3-phosphate acyltransferase converts LPA into phosphatidic acid (1,2-diacyl-sn-glycerol 3-phosphate) by esterifying an acyl-group to the sn-2 position of the glycerol backbone. Next, magnesium-dependent phosphatidate phosphatase catalyzes the conversion of phosphatidic acid into diacylglycerol. Last, the enzyme diacylglycerol O-acyltransferase synthesizes triacylglycerol from diacylglycerol and a fatty acyl-CoA.

Reactions and transport:
1. NADH + Dihydroxyacetone phosphate + Hydrogen Ion => NAD + Glycerol 3-phosphate; catalyst: Glycerol-3-phosphate dehydrogenase [NAD(+)], cytoplasmic (GPD1)
2. Heneicosanoyl-CoA + Glycerol 3-phosphate => Coenzyme A + LPA(21:0/0:0); catalyst: Glycerol-3-phosphate acyltransferase 1, mitochondrial (GPAM)
3. Nonadecanoyl-CoA + LPA(21:0/0:0) => Coenzyme A + PA(21:0/19:0); catalyst: 1-acyl-sn-glycerol-3-phosphate acyltransferase alpha (AGPAT1)
4. Water + PA(21:0/19:0) => DG(21:0/19:0/0:0) + Phosphate; catalyst: Phosphatidate phosphatase LPIN1 (LPIN1)
5. Tridecanoyl-CoA + DG(21:0/19:0/0:0) => Coenzyme A + TG(21:0/19:0/13:0); catalyst: Diacylglycerol O-acyltransferase 1 (DGAT1)

Linked pathways:
Glycolysis via Dihydroxyacetone phosphate

Proteins:
Glycerol-3-phosphate acyltransferase 1, mitochondrial (GPAM, Q9HCL2); Glycerol-3-phosphate dehydrogenase [NAD(+)], cytoplasmic (GPD1, P21695); 1-acyl-sn-glycerol-3-phosphate acyltransferase alpha (AGPAT1, Q99943); Diacylglycerol O-acyltransferase 1 (DGAT1, O75907); Phosphatidate phosphatase LPIN1 (LPIN1, Q14693)

Metabolites:
Coenzyme A; DG(21:0/19:0/0:0); Dihydroxyacetone phosphate; Glycerol 3-phosphate; Heneicosanoyl-CoA; Hydrogen Ion; LPA(21:0/0:0); NAD; NADH; Nonadecanoyl-CoA; PA(21:0/19:0); Phosphate; TG(21:0/19:0/13:0); Tridecanoyl-CoA; Water

References:
PMID 18238778, PMID 21873652, PMID 16214399, PMID 8944226, PMID 24549054, PMID 7772607, PMID 14702039, PMID 17974005